GCA_000297775.1 (dienerlab/2026_strain_course): ARGSYN-SUCC-PWY
Organism: an organism or community that the file does not name
5 reactions and 5 genes.

- H2O + 2 ATP + L-Glutamine + H2CO3 → Phosphate + 2 H+ + 2 ADP + Carbamoylphosphate + L-Glutamate in the cytosol. hydrogen-carbonate:L-glutamine amido-ligase (ADP-forming, carbamate-phosphorylating) (EC 6.3.5.5), encoded by JH815522_1_57 and JH815522_1_59.
- 2-Oxoglutarate + N2-Succinyl-L-ornithine ⇌ L-Glutamate + N-Succinyl-L-glutamate 5-semialdehyde in the cytosol. N2-succinyl-L-ornithine:2-oxoglutarate 5-aminotransferase (EC 2.6.1.81), encoded by JH815517_1_131.
- ATP + L-Aspartate + Citrulline → PPi + 2 H+ + AMP + L-Argininosuccinate in the cytosol. L-Citrulline:L-aspartate ligase (AMP-forming) (EC 6.3.4.5), encoded by JH815517_1_83.
- L-Argininosuccinate ⇌ Fumarate + L-Arginine in the cytosol. 2-(Nomega-L-arginino)succinate arginine-lyase (fumarate-forming) (EC 4.3.2.1), encoded by JH815518_1_149.
- NH3 + 2 ATP + H2CO3 → Phosphate + 2 H+ + 2 ADP + Carbamoylphosphate in the cytosol. rxn07456 (EC 6.3.5.5), encoded by JH815522_1_57 and JH815522_1_59.